# Cardiolipin Biosynthesis CL(15:0/i-17:0/20:0/i-24:0) (PW306876)

Organism: Mus musculus
Category: Metabolic
Propagated by homology from PW224905

## Description
Cardiolipin (CL) is an important component of the inner mitochondrial membrane where it constitutes about 20% of the total lipid composition. It is essential for the optimal function of numerous enzymes that are involved in mitochondrial energy metabolism (Wikipedia). Cardiolipin biosynthesis occurs mainly in the mitochondria, but there also exists an alternative synthesis route for CDP-diacylglycerol that takes place in the endoplasmic reticulum. This second route may supplement this pathway. All membrane-localized enzymes are coloured dark green in the image. First, dihydroxyacetone phosphate (or glycerone phosphate) from glycolysis is used by the cytosolic enzyme glycerol-3-phosphate dehydrogenase [NAD(+)] to synthesize sn-glycerol 3-phosphate. Second, the mitochondrial outer membrane enzyme glycerol-3-phosphate acyltransferase esterifies an acyl-group to the sn-1 position of sn-glycerol 3-phosphate to form 1-acyl-sn-glycerol 3-phosphate (lysophosphatidic acid or LPA). Third, the enzyme 1-acyl-sn-glycerol-3-phosphate acyltransferase converts LPA into phosphatidic acid (PA or 1,2-diacyl-sn-glycerol 3-phosphate) by esterifying an acyl-group to the sn-2 position of the glycerol backbone. PA is then transferred to the inner mitochondrial membrane to continue cardiolipin synthesis. Fourth, magnesium-dependent phosphatidate cytidylyltransferase catalyzes the conversion of PA into CDP-diacylglycerol. Fifth, CDP-diacylglycerol--glycerol-3-phosphate 3-phosphatidyltransferase synthesizes phosphatidylglycerophosphate (PGP). Sixth, phosphatidylglycerophosphatase and protein-tyrosine phosphatase dephosphorylates PGP to form phosphatidylglycerol (PG). Last, cardiolipin synthase catalyzes the synthesis of cardiolipin by transferring a phosphatidyl group from a second CDP-diacylglycerol to PG. It requires a divalent metal cation cofactor.

## Reactions among these elements
1. Dihydroxyacetone phosphate + NADH => Glycerol 3-phosphate + NAD; enzyme: Glycerol-3-phosphate dehydrogenase [NAD(+)], cytoplasmic (Gpd1)
2. CDP-DG(15:0/15:0) + Glycerol 3-phosphate => PGP(15:0/15:0) + Cytidine monophosphate; enzyme: CDP-diacylglycerol--glycerol-3-phosphate 3-phosphatidyltransferase, mitochondrial

## Proteins
Glycerol-3-phosphate dehydrogenase [NAD(+)], cytoplasmic (Gpd1, P13707); Glycerol-3-phosphate dehydrogenase [NAD(+)], cytoplasmic (Gpd1, Q5DTS5); 1-Acyl-sn-glycerol-3-phosphate acyltransferase epsilon (Agpat5, Q9D1E8); 1-acyl-sn-glycerol-3-phosphate acyltransferase epsilon (Agpat5, Q8CGN6); Phosphatidate cytidylyltransferase 2 (Cds2, Q99L43); Phosphatidate cytidylyltransferase 2 (Cds2, Q6NSU1); CDP-diacylglycerol--glycerol-3-phosphate 3-phosphatidyltransferase, mitochondrial (Pgs1, Q8BHF7); CDP-diacylglycerol--glycerol-3-phosphate 3-phosphatidyltransferase, mitochondrial (Pgs1, Q8R4R7); Phosphatidylglycerophosphatase and protein-tyrosine phosphatase 1 (Ptpmt1, Q66GT5); Phosphatidylglycerophosphatase and protein-tyrosine phosphatase 1 (Ptpmt1, Q9D622); Glycerol-3-phosphate acyltransferase; Cardiolipin synthase

## Genes in the diagram
Gpam, Crls1

## Metabolites
CDP-DG(15:0/15:0); Coenzyme A; Cytidine monophosphate; Cytidine triphosphate; Dihydroxyacetone phosphate; Glycerol 3-phosphate; Hydrogen Ion; LysoPA(15:0/0:0); NAD; NADH; Oleoyl-CoA; PA(15:0/15:0); PG(16:0/16:0); PGP(15:0/15:0); Phosphate; Pyrophosphate; Tetradecanoyl-CoA ; Water